GCF_009874145.1 (pascalaldo/bigg_models_data): Exchange and demand reactions
Organism: an organism or community that the file does not name
6 reactions.

Boundary reactions, extracellular space, both ways: 5-Dehydro-D-gluconate; Acetoacetate; Propanoyl phosphate.
Boundary reactions, cytosol, leaves the system: 5'-deoxyribose; 5'-deoxyribose; Siroheme.